Metabolic pathways - Acinonyx jubatus (cheetah) (part 3 of 14)
KEGG pathway aju01100
Organism: Acinonyx jubatus (cheetah) (Eukaryotes > Animals > Mammals > Carnivora)
Derived from the reference map by orthology, which does not show that the pathway is active here.

GPI-anchor biosynthesis, core oligosaccharide (module M00065, complete in this genome)
9) (GlcN)1 (Ino(acyl)-P)1 (Man)3 (EtN)2 (P)2 <=> (GlcN)1 (Ino(acyl)-P)1 (Man)3 (EtN)3 (P)3. Phosphatidylethanolamine + G13044 <=> 1,2-Diacyl-sn-glycerol + G13152 (R12702, EC 2.7.-.-). Catalysed by GPI ethanolamine phosphate transferase 2/3 subunit F: PIGF; ethanolamine phosphate transferase 2 subunit G: PIGG (106981836).

Gluconeogenesis, oxaloacetate => fructose-6P (module M00003, complete in this genome)
1) Oxaloacetate <=> Phosphoenolpyruvate. GTP + Oxaloacetate <=> GDP + Phosphoenolpyruvate + CO2 (R00431, EC 4.1.1.32). Catalysed by phosphoenolpyruvate carboxykinase (GTP): PCK2 (106979460), PCK1 (106988891). Alternatively: ITP + Oxaloacetate <=> IDP + Phosphoenolpyruvate + CO2 (R00726, EC 4.1.1.32). Catalysed by phosphoenolpyruvate carboxykinase (GTP): PCK2, PCK1.
2) Phosphoenolpyruvate <=> 2-Phospho-D-glycerate. Reaction R00658 (ENO2, ENO3, ENO1, ENO4), as in step 9 of module M00001.
3) 2-Phospho-D-glycerate <=> 3-Phospho-D-glycerate. Reaction R01518 (PGAM1, PGAM2, BPGM), as in step 8 of module M00001.
4) 3-Phospho-D-glycerate <=> 3-Phospho-D-glyceroyl phosphate. Reaction R01512 (PGK2, PGK1), as in step 7 of module M00001.
5) 3-Phospho-D-glyceroyl phosphate <=> D-Glyceraldehyde 3-phosphate. Reaction R01061 (GAPDH, 106974111, 106974545, GAPDHS), as in step 6 of module M00001.
6) D-Glyceraldehyde 3-phosphate <=> Glycerone phosphate. Reaction R01015 (TPI1), as in step 5 of module M00001.
7) Glycerone phosphate + D-Glyceraldehyde 3-phosphate <=> D-Fructose 1,6-bisphosphate. Reaction R01068 (ALDOA, ALDOB, ALDOC), as in step 4 of module M00001.
8) D-Fructose 1,6-bisphosphate <=> D-Fructose 6-phosphate. D-Fructose 1,6-bisphosphate + H2O <=> D-Fructose 6-phosphate + Orthophosphate (R00762, EC 3.1.3.11). Catalysed by fructose-1,6-bisphosphatase I: FBP2 (106971478), FBP1 (106971479).

N-glycan biosynthesis, complex type (module M00075, complete in this genome)
1) (GlcNAc)3 (Man)5 (Asn)1 <=> (GlcNAc)3 (Man)3 (Asn)1. G00013 + 2 H2O <=> G00014 + 2 alpha-D-Mannose (R05984, EC 3.2.1.114). Catalysed by alpha-mannosidase II: MAN2A2 (106965940), MAN2A1 (106975671).
2) (GlcNAc)3 (Man)3 (Asn)1 <=> (GlcNAc)4 (Man)3 (Asn)1. UDP-N-acetyl-D-glucosamine + G00014 <=> UDP + G00015 (R05985, EC 2.4.1.143). Catalysed by alpha-1,6-mannosyl-glycoprotein beta-1,2-N-acetylglucosaminyltransferase: MGAT2 (106985090).
3) (GlcNAc)4 (Man)3 (Asn)1 <=> (GlcNAc)5 (Man)3 (Asn)1. UDP-N-acetyl-D-glucosamine + G00015 <=> UDP + G00019 (R05986, EC 2.4.1.144). Catalysed by beta-1,4-mannosyl-glycoprotein beta-1,4-N-acetylglucosaminyltransferase: MGAT3 (106979885).
4) From the product of step 2: (GlcNAc)4 (Man)3 (Asn)1 <=> (GlcNAc)5 (Man)3 (Asn)1. UDP-N-acetyl-D-glucosamine + G00015 <=> UDP + G00020 (R05987, EC 2.4.1.145). Catalysed by alpha-1,3-mannosylglycoprotein beta-1,4-N-acetylglucosaminyltransferase A/B: MGAT4A (106968727), MGAT4B (106970178), MGAT4D (106976200).
5) (GlcNAc)5 (Man)3 (Asn)1 <=> (GlcNAc)6 (Man)3 (Asn)1. UDP-N-acetyl-D-glucosamine + G00020 <=> UDP + G00021 (R05991, EC 2.4.1.155). Catalysed by alpha-1,3(6)-mannosylglycoprotein beta-1,6-N-acetyl-glucosaminyltransferase: MGAT5 (106983003); mannosyl alpha-1,6-glycoprotein beta-1,6-N-acetyl-glucosaminyltransferase, isozyme B: MGAT5B (106988358).
6) (GlcNAc)6 (Man)3 (Asn)1 <=> (GlcNAc)7 (Man)3 (Asn)1. UDP-N-acetyl-D-glucosamine + G00021 <=> UDP + G00022 (R05992, EC 2.4.1.201). Catalysed by alpha-1,3-mannosylglycoprotein beta-1,4-N-acetylglucosaminyltransferase C: MGAT4C (106976669).
7) From the product of step 2: (GlcNAc)4 (Man)3 (Asn)1 <=> Core fucose. GDP-L-fucose + G00015 <=> GDP + Core fucose (R05988, EC 2.4.1.68). Catalysed by glycoprotein 6-alpha-L-fucosyltransferase: FUT8 (106971545).
8) Core fucose <=> (Gal)2 (GlcNAc)4 (LFuc)1 (Man)3 (Asn)1. 2 UDP-D-galactose + Core fucose <=> 2 UDP + G00017 (R05989, EC 2.4.1.38). Catalysed by beta-1,4-galactosyltransferase 1: B4GALT1 (106976144); beta-1,4-galactosyltransferase 2: B4GALT2 (106970225); beta-1,4-galactosyltransferase 3: B4GALT3 (106978533).
9) (Gal)2 (GlcNAc)4 (LFuc)1 (Man)3 (Asn)1 <=> DS 3. 2 CMP-N-acetylneuraminate + G00017 <=> 2 CMP + DS 3 (R05990, EC 2.4.3.1). Catalysed by beta-galactoside alpha-2,6-sialyltransferase (sialyltransferase 1): ST6GAL1 (106968006).

Adenine ribonucleotide degradation, AMP => Urate (module M00958, complete in this genome)
1) AMP <=> IMP. AMP + H2O <=> IMP + Ammonia (R00181, EC 3.5.4.6). Catalysed by AMP deaminase: AMPD1 (106969597), AMPD3 (106971829), AMPD2 (106977836).
2) IMP <=> Inosine. IMP + H2O <=> Inosine + Orthophosphate (R01126, EC 3.1.3.5). Catalysed by 5'-nucleotidase: NT5C2 (106966903), NT5DC4 (106975993), NT5C1B (106980371), NT5M (106981463), NT5C (106987782), NT5C1A (106988991); 5'-nucleotidase: NT5E (106970130).
3) From the substrate of step 1: AMP <=> Adenosine. AMP + H2O <=> Adenosine + Orthophosphate (R00183, EC 3.1.3.5). Catalysed by 5'-nucleotidase: NT5C2, NT5DC4, NT5C1B, NT5M, NT5C, NT5C1A; 5'-nucleotidase: NT5E.
4) Adenosine <=> Inosine. Adenosine + H2O <=> Inosine + Ammonia (R01560, EC 3.5.4.4). Catalysed by adenosine deaminase: ADA (106968954); purine-nucleoside/S-methyl-5'-thioadenosine phosphorylase / adenosine deaminase: LACC1; adenosine deaminase CECR1: ADA2 (106965416).
5) Inosine <=> Hypoxanthine. Inosine + Orthophosphate <=> Hypoxanthine + alpha-D-Ribose 1-phosphate (R01863, EC 2.4.2.1). Catalysed by purine-nucleoside phosphorylase: PNP (106971403); purine-nucleoside/S-methyl-5'-thioadenosine phosphorylase / adenosine deaminase: LACC1.
6) Hypoxanthine <=> Xanthine. Hypoxanthine + NAD+ + H2O <=> Xanthine + NADH + H+ (R01768, EC 1.17.1.4). Catalysed by xanthine dehydrogenase/oxidase: XDH (106967886). Alternatively: Hypoxanthine + Oxygen + H2O <=> Xanthine + Hydrogen peroxide (R01769, EC 1.17.3.2). Catalysed by xanthine dehydrogenase/oxidase: XDH.
7) Xanthine <=> Urate. Xanthine + NAD+ + H2O <=> Urate + NADH + H+ (R02103, EC 1.17.1.4). Catalysed by xanthine dehydrogenase/oxidase: XDH. Alternatively: Xanthine + H2O + Oxygen <=> Urate + Hydrogen peroxide (R02107, EC 1.17.3.2). Catalysed by xanthine dehydrogenase/oxidase: XDH.

Deoxyribonucleotide biosynthesis, ADP/GDP/CDP/UDP => dATP/dGTP/dCTP/dUTP (module M00053, complete in this genome)
1) ADP <=> dADP. dADP + Thioredoxin disulfide + H2O <=> Thioredoxin + ADP (R02017, EC 1.17.4.1). Catalysed by ribonucleoside-diphosphate reductase subunit M1: RRM1 (106966008); ribonucleoside-diphosphate reductase subunit M2: RRM2B (106980049), RRM2 (106987069).
2) dADP <=> dATP. ATP + dADP <=> ADP + dATP (R01137, EC 2.7.4.6). Catalysed by nucleoside-diphosphate kinase: NME7 (106966209), NME4 (106977361), NME6 (106979207), 106986753, 113592408, NME3 (113594968); adenylate/nucleoside-diphosphate kinase: AK9 (106968894).
3) New starting compound: GDP <=> dGDP. dGDP + Thioredoxin disulfide + H2O <=> GDP + Thioredoxin (R02019, EC 1.17.4.1). Catalysed by ribonucleoside-diphosphate reductase subunit M1: RRM1; ribonucleoside-diphosphate reductase subunit M2: RRM2B, RRM2.
4) dGDP <=> dGTP. ATP + dGDP <=> ADP + dGTP (R01857, EC 2.7.4.6). Catalysed by nucleoside-diphosphate kinase: NME7, NME4, NME6, 106986753, 113592408, NME3; adenylate/nucleoside-diphosphate kinase: AK9.
5) New starting compound: CDP <=> dCDP. dCDP + Thioredoxin disulfide + H2O <=> Thioredoxin + CDP (R02024, EC 1.17.4.1). Catalysed by ribonucleoside-diphosphate reductase subunit M1: RRM1; ribonucleoside-diphosphate reductase subunit M2: RRM2B, RRM2.
6) dCDP <=> dCTP. ATP + dCDP <=> ADP + dCTP (R02326, EC 2.7.4.6). Catalysed by nucleoside-diphosphate kinase: NME7, NME4, NME6, 106986753, 113592408, NME3; adenylate/nucleoside-diphosphate kinase: AK9.
7) New starting compound: UDP <=> dUDP. dUDP + Thioredoxin disulfide + H2O <=> Thioredoxin + UDP (R02018, EC 1.17.4.1). Catalysed by ribonucleoside-diphosphate reductase subunit M1: RRM1; ribonucleoside-diphosphate reductase subunit M2: RRM2B, RRM2.
8) dUDP <=> dUTP. ATP + dUDP <=> ADP + dUTP (R02331, EC 2.7.4.6). Catalysed by nucleoside-diphosphate kinase: NME7, NME4, NME6, 106986753, 113592408, NME3; adenylate/nucleoside-diphosphate kinase: AK9.

Glucuronate pathway (uronate pathway) (module M00014, complete in this genome)
1) UDP-glucose <=> UDP-glucuronate. UDP-glucose + H2O + 2 NAD+ <=> UDP-glucuronate + 2 NADH + 2 H+ (R00286, EC 1.1.1.22). Catalysed by UDPglucose 6-dehydrogenase: UGDH (106985080).
2) UDP-glucuronate <=> beta-D-Glucuronoside. UDP-glucuronate + ROH <=> UDP + beta-D-Glucuronoside (R01383, EC 2.4.1.17). Catalysed by glucuronosyltransferase: 106968403, 106976993, 106977026, 106977028.
3) beta-D-Glucuronoside <=> D-Glucuronate. H2O + beta-D-Glucuronoside <=> D-Glucuronate + Alcohol (R01478, EC 3.2.1.31). Catalysed by beta-glucuronidase: GUSB (106972858); klotho: KL (106973824).
4) D-Glucuronate <=> L-Gulonate. L-Gulonate + NADP+ <=> D-Glucuronate + NADPH + H+ (R01481, EC 1.1.1.2). Catalysed by alcohol dehydrogenase (NADP+): AKR1A1 (106970247).
5) L-Gulonate <=> 3-Dehydro-L-gulonate. L-Gulonate + NAD+ <=> 3-Dehydro-L-gulonate + NADH + H+ (R02640, EC 1.1.1.45). Catalysed by L-gulonate 3-dehydrogenase: CRYL1 (106979799).
6) 3-Dehydro-L-gulonate <=> L-Xylulose. Reaction R01905. No gene is listed for this step.
7) L-Xylulose <=> Xylitol. Xylitol + NADP+ <=> L-Xylulose + NADPH + H+ (R01904, EC 1.1.1.10). Catalysed by L-xylulose reductase: DCXR (106986332).
8) Xylitol <=> D-Xylulose. Xylitol + NAD+ <=> D-Xylulose + NADH + H+ (R01896, EC 1.1.1.14). Catalysed by L-iditol 2-dehydrogenase: SORD (106968464).
9) D-Xylulose <=> D-Xylulose 5-phosphate. ATP + D-Xylulose <=> ADP + D-Xylulose 5-phosphate (R01639, EC 2.7.1.17). Catalysed by xylulokinase: XYLB (106966696).

Heparan sulfate degradation (module M00078, complete in this genome)
1) Heparan sulfate <=> (GlcA)2 (GlcN)1 (GlcNAc)1 (LIdoA)1 (S)4. Heparan sulfate + H2O <=> Heparan sulfate + G13034 (R07811, EC 3.2.1.166, 3.2.1.-). Catalysed by heparanase: HPSE (106987077); heparanase 2: HPSE2 (106966932).
2) (GlcA)2 (GlcN)1 (GlcNAc)1 (LIdoA)1 (S)4 <=> (GlcA)2 (GlcN)1 (GlcNAc)1 (LIdoA)1 (S)3. G13034 + H2O <=> G13035 + Sulfate (R07812, EC 3.1.6.13). Catalysed by iduronate 2-sulfatase: IDS (106988547).
3) (GlcA)2 (GlcN)1 (GlcNAc)1 (LIdoA)1 (S)3 <=> (GlcA)2 (GlcN)1 (GlcNAc)1 (S)3. G13035 + H2O <=> G13036 + L-Iduronic acid (R07813, EC 3.2.1.76). Catalysed by L-iduronidase: IDUA (106981830).
4) (GlcA)2 (GlcN)1 (GlcNAc)1 (S)3 <=> (GlcA)2 (GlcN)1 (GlcNAc)1 (S)2. G13036 + H2O <=> G13037 + Sulfate (R07814, EC 3.10.1.1). Catalysed by N-sulfoglucosamine sulfohydrolase: SGSH (106981876).
5) (GlcA)2 (GlcN)1 (GlcNAc)1 (S)2 <=> (GlcA)2 (GlcNAc)2 (S)2. Acetyl-CoA + G13037 <=> CoA + G13038 (R07815, EC 2.3.1.78). Catalysed by heparan-alpha-glucosaminide N-acetyltransferase: HGSNAT (106978258).
6) (GlcA)2 (GlcNAc)2 (S)2 <=> (GlcA)2 (GlcNAc)1 (S)2. G13038 + H2O <=> G13039 + N-Acetyl-D-glucosamine (R07816, EC 3.2.1.50). Catalysed by alpha-N-acetylglucosaminidase: NAGLU (106972567).
7) (GlcA)2 (GlcNAc)1 (S)2 <=> (GlcA)2 (GlcNAc)1 (S)1. Reaction R07817. No gene is listed for this step.
8) (GlcA)2 (GlcNAc)1 (S)1 <=> (GlcA)1 (GlcNAc)1 (S)1. G13040 + H2O <=> G09660 + D-Glucuronate (R07818, EC 3.2.1.31). Catalysed by beta-glucuronidase: GUSB.
9) (GlcA)1 (GlcNAc)1 (S)1 <=> (GlcA)1 (GlcNAc)1. G09660 + H2O <=> G02632 + Sulfate (R07819, EC 3.1.6.14). Catalysed by N-acetylglucosamine-6-sulfatase: GNS (106981331).

beta-Oxidation, peroxisome, VLCFA (module M00861, complete in this genome)
1) (6Z,9Z,12Z,15Z,18Z,21Z)-Tetracosahexaenoyl-CoA => (2E,6Z,9Z,12Z,15Z,18Z,21Z)-Tetracosaheptaenoyl-CoA. (6Z,9Z,12Z,15Z,18Z,21Z)-Tetracosahexaenoyl-CoA + Oxygen <=> (2E,6Z,9Z,12Z,15Z,18Z,21Z)-Tetracosaheptaenoyl-CoA + Hydrogen peroxide (R07934, EC 1.3.3.6). Catalysed by acyl-CoA oxidase: ACOX3, ACOX1.
2) (2E,6Z,9Z,12Z,15Z,18Z,21Z)-Tetracosaheptaenoyl-CoA => (3R,6Z,9Z,12Z,15Z,18Z,21Z)-3-Hydroxytetracosahexaenoyl-CoA. (3R,6Z,9Z,12Z,15Z,18Z,21Z)-3-Hydroxytetracosahexaenoyl-CoA <=> (2E,6Z,9Z,12Z,15Z,18Z,21Z)-Tetracosaheptaenoyl-CoA + H2O (R07935, EC 4.2.1.119). Catalysed by (3R)-3-hydroxyacyl-CoA dehydrogenase / 3a,7a,12a-trihydroxy-5b-cholest-24-enoyl-CoA hydratase / enoyl-CoA hydratase 2: HSD17B4 (106975089).
3) (3R,6Z,9Z,12Z,15Z,18Z,21Z)-3-Hydroxytetracosahexaenoyl-CoA => (6Z,9Z,12Z,15Z,18Z,21Z)-3-Oxotetracosahexaenoyl-CoA. (3R,6Z,9Z,12Z,15Z,18Z,21Z)-3-Hydroxytetracosahexaenoyl-CoA + NAD+ <=> (6Z,9Z,12Z,15Z,18Z,21Z)-3-Oxotetracosahexaenoyl-CoA + NADH + H+ (R07936, EC 1.1.1.-). Catalysed by (3R)-3-hydroxyacyl-CoA dehydrogenase / 3a,7a,12a-trihydroxy-5b-cholest-24-enoyl-CoA hydratase / enoyl-CoA hydratase 2: HSD17B4.
4) (6Z,9Z,12Z,15Z,18Z,21Z)-3-Oxotetracosahexaenoyl-CoA => (4Z,7Z,10Z,13Z,16Z,19Z)-Docosahexaenoyl-CoA. (4Z,7Z,10Z,13Z,16Z,19Z)-Docosahexaenoyl-CoA + Acetyl-CoA <=> CoA + (6Z,9Z,12Z,15Z,18Z,21Z)-3-Oxotetracosahexaenoyl-CoA (R07937, EC 2.3.1.16, 2.3.1.176). Catalysed by acetyl-CoA acyltransferase 1: ACAA1; sterol carrier protein 2: SCP2 (106987886).
5) New starting compound: (6Z,9Z,12Z,15Z,18Z)-Tetracosapentaenoyl-CoA => (2E,6Z,9Z,12Z,15Z,18Z)-Tetracosahexaenoyl-CoA. (6Z,9Z,12Z,15Z,18Z)-Tetracosapentaenoyl-CoA + Oxygen <=> (2E,6Z,9Z,12Z,15Z,18Z)-Tetracosahexaenoyl-CoA + Hydrogen peroxide (R07950, EC 1.3.3.6). Catalysed by acyl-CoA oxidase: ACOX3, ACOX1.
6) (2E,6Z,9Z,12Z,15Z,18Z)-Tetracosahexaenoyl-CoA => (3R,6Z,9Z,12Z,15Z,18Z)-3-Hydroxytetracosapentaenoyl-CoA. (3R,6Z,9Z,12Z,15Z,18Z)-3-Hydroxytetracosapentaenoyl-CoA <=> (2E,6Z,9Z,12Z,15Z,18Z)-Tetracosahexaenoyl-CoA + H2O (R07951, EC 4.2.1.119). Catalysed by (3R)-3-hydroxyacyl-CoA dehydrogenase / 3a,7a,12a-trihydroxy-5b-cholest-24-enoyl-CoA hydratase / enoyl-CoA hydratase 2: HSD17B4.
7) (3R,6Z,9Z,12Z,15Z,18Z)-3-Hydroxytetracosapentaenoyl-CoA => (6Z,9Z,12Z,15Z,18Z)-3-Oxotetracosapentaenoyl-CoA. (3R,6Z,9Z,12Z,15Z,18Z)-3-Hydroxytetracosapentaenoyl-CoA + NAD+ <=> (6Z,9Z,12Z,15Z,18Z)-3-Oxotetracosapentaenoyl-CoA + NADH + H+ (R07952, EC 1.1.1.-). Catalysed by (3R)-3-hydroxyacyl-CoA dehydrogenase / 3a,7a,12a-trihydroxy-5b-cholest-24-enoyl-CoA hydratase / enoyl-CoA hydratase 2: HSD17B4.
8) (6Z,9Z,12Z,15Z,18Z)-3-Oxotetracosapentaenoyl-CoA => (4Z,7Z,10Z,13Z,16Z)-Docosapentaenoyl-CoA. (4Z,7Z,10Z,13Z,16Z)-Docosapentaenoyl-CoA + Acetyl-CoA <=> CoA + (6Z,9Z,12Z,15Z,18Z)-3-Oxotetracosapentaenoyl-CoA (R07953, EC 2.3.1.16, 2.3.1.176). Catalysed by acetyl-CoA acyltransferase 1: ACAA1; sterol carrier protein 2: SCP2.

Heme biosynthesis, animals and fungi, glycine => heme (module M00868, complete in this genome)
1) Glycine <=> 5-Aminolevulinate. Succinyl-CoA + Glycine <=> 5-Aminolevulinate + CoA + CO2 (R00830, EC 2.3.1.37). Catalysed by 5-aminolevulinate synthase: ALAS2 (106986505), ALAS1 (106987031).
2) 5-Aminolevulinate <=> Porphobilinogen. 2 5-Aminolevulinate <=> Porphobilinogen + 2 H2O (R00036, EC 4.2.1.24). Catalysed by porphobilinogen synthase: ALAD (106978525).
3) Porphobilinogen <=> Hydroxymethylbilane. 4 Porphobilinogen + H2O <=> Hydroxymethylbilane + 4 Ammonia (R00084, EC 2.5.1.61). Catalysed by hydroxymethylbilane synthase: HMBS (106983912).
4) Hydroxymethylbilane <=> Uroporphyrinogen III. Hydroxymethylbilane <=> Uroporphyrinogen III + H2O (R03165, EC 4.2.1.75). Catalysed by uroporphyrinogen-III synthase: UROS (106973038).
5) Uroporphyrinogen III <=> Coproporphyrinogen III. Uroporphyrinogen III <=> Coproporphyrinogen III + 4 CO2 (R03197, EC 4.1.1.37). Catalysed by uroporphyrinogen decarboxylase: UROD (106970238).
6) Coproporphyrinogen III <=> Protoporphyrinogen IX. Coproporphyrinogen III + Oxygen <=> Protoporphyrinogen IX + 2 CO2 + 2 H2O (R03220, EC 1.3.3.3). Catalysed by coproporphyrinogen III oxidase: CPOX (106982560).
7) Protoporphyrinogen IX <=> Protoporphyrin. Protoporphyrinogen IX + 3 Oxygen <=> Protoporphyrin + 3 Hydrogen peroxide (R03222, EC 1.3.3.4). Catalysed by protoporphyrinogen/coproporphyrinogen III oxidase: PPOX (106978550).
8) Protoporphyrin <=> Heme. Protoporphyrin + Fe2+ <=> Heme + 2 H+ (R00310, EC 4.98.1.1). Catalysed by protoporphyrin/coproporphyrin ferrochelatase: FECH (106981201).

beta-Oxidation, peroxisome, tri/dihydroxycholestanoyl-CoA => choloyl/chenodeoxycholoyl-CoA (module M00862, complete in this genome)
1) (25S)-3alpha,7alpha,12alpha-Trihydroxy-5beta-cholestan-26-oyl-CoA <=> (24E)-3alpha,7alpha,12alpha-Trihydroxy-5beta-cholest-24-enoyl-CoA. (25S)-3alpha,7alpha,12alpha-Trihydroxy-5beta-cholestan-26-oyl-CoA + Acceptor <=> (24E)-3alpha,7alpha,12alpha-Trihydroxy-5beta-cholest-24-enoyl-CoA + Reduced acceptor (R08735, EC 1.17.99.3). Catalysed by 3alpha,7alpha,12alpha-trihydroxy-5beta-cholestanoyl-CoA 24-hydroxylase: ACOX2 (106968832).
2) (24E)-3alpha,7alpha,12alpha-Trihydroxy-5beta-cholest-24-enoyl-CoA <=> (24R,25R)-3alpha,7alpha,12alpha,24-Tetrahydroxy-5beta-cholestanoyl-CoA. (24R,25R)-3alpha,7alpha,12alpha,24-Tetrahydroxy-5beta-cholestanoyl-CoA <=> (24E)-3alpha,7alpha,12alpha-Trihydroxy-5beta-cholest-24-enoyl-CoA + H2O (R04813, EC 4.2.1.107). Catalysed by (3R)-3-hydroxyacyl-CoA dehydrogenase / 3a,7a,12a-trihydroxy-5b-cholest-24-enoyl-CoA hydratase / enoyl-CoA hydratase 2: HSD17B4.
3) (24R,25R)-3alpha,7alpha,12alpha,24-Tetrahydroxy-5beta-cholestanoyl-CoA <=> 3alpha,7alpha,12alpha-Trihydroxy-5beta-24-oxocholestanoyl-CoA. (24R,25R)-3alpha,7alpha,12alpha,24-Tetrahydroxy-5beta-cholestanoyl-CoA + NAD+ <=> 3alpha,7alpha,12alpha-Trihydroxy-5beta-24-oxocholestanoyl-CoA + NADH + H+ (R04812, EC 1.1.1.-). Catalysed by (3R)-3-hydroxyacyl-CoA dehydrogenase / 3a,7a,12a-trihydroxy-5b-cholest-24-enoyl-CoA hydratase / enoyl-CoA hydratase 2: HSD17B4.
4) 3alpha,7alpha,12alpha-Trihydroxy-5beta-24-oxocholestanoyl-CoA <=> Choloyl-CoA. Propanoyl-CoA + Choloyl-CoA <=> CoA + 3alpha,7alpha,12alpha-Trihydroxy-5beta-24-oxocholestanoyl-CoA (R03719, EC 2.3.1.176). Catalysed by sterol carrier protein 2: SCP2.
5) New starting compound: (25S)-3alpha,7alpha-Dihydroxy-5beta-cholestanoyl-CoA <=> (24E)-3alpha,7alpha-Dihydroxy-5beta-cholest-24-enoyl-CoA. (25S)-3alpha,7alpha-Dihydroxy-5beta-cholestanoyl-CoA + Acceptor <=> (24E)-3alpha,7alpha-Dihydroxy-5beta-cholest-24-enoyl-CoA + Reduced acceptor (R08740, EC 1.17.99.3). Catalysed by 3alpha,7alpha,12alpha-trihydroxy-5beta-cholestanoyl-CoA 24-hydroxylase: ACOX2.
6) (24E)-3alpha,7alpha-Dihydroxy-5beta-cholest-24-enoyl-CoA <=> (24R,25R)-3alpha,7alpha,24-Trihydroxy-5beta-cholestanoyl-CoA. (24E)-3alpha,7alpha-Dihydroxy-5beta-cholest-24-enoyl-CoA + H2O <=> (24R,25R)-3alpha,7alpha,24-Trihydroxy-5beta-cholestanoyl-CoA (R04809, EC 4.2.1.107). Catalysed by (3R)-3-hydroxyacyl-CoA dehydrogenase / 3a,7a,12a-trihydroxy-5b-cholest-24-enoyl-CoA hydratase / enoyl-CoA hydratase 2: HSD17B4.
7) (24R,25R)-3alpha,7alpha,24-Trihydroxy-5beta-cholestanoyl-CoA <=> 3alpha,7alpha-Dihydroxy-5beta-24-oxocholestanoyl-CoA. (24R,25R)-3alpha,7alpha,24-Trihydroxy-5beta-cholestanoyl-CoA + NAD+ <=> 3alpha,7alpha-Dihydroxy-5beta-24-oxocholestanoyl-CoA + NADH + H+ (R04810, EC 1.1.1.-). Catalysed by (3R)-3-hydroxyacyl-CoA dehydrogenase / 3a,7a,12a-trihydroxy-5b-cholest-24-enoyl-CoA hydratase / enoyl-CoA hydratase 2: HSD17B4.
8) 3alpha,7alpha-Dihydroxy-5beta-24-oxocholestanoyl-CoA <=> Chenodeoxycholoyl-CoA. Propanoyl-CoA + Chenodeoxycholoyl-CoA <=> CoA + 3alpha,7alpha-Dihydroxy-5beta-24-oxocholestanoyl-CoA (R04811, EC 2.3.1.176). Catalysed by sterol carrier protein 2: SCP2.

NAD biosynthesis, tryptophan => quinolinate => NAD (module M00912, complete in this genome)
1) L-Tryptophan <=> L-Formylkynurenine. L-Tryptophan + Oxygen <=> L-Formylkynurenine (R00678, EC 1.13.11.11, 1.13.11.52). Catalysed by tryptophan 2,3-dioxygenase: TDO2 (106982458); indoleamine 2,3-dioxygenase: IDO1 (106978365), IDO2 (106978398).
2) L-Formylkynurenine <=> L-Kynurenine. L-Formylkynurenine + H2O <=> Formate + L-Kynurenine (R01959, EC 3.5.1.9). Catalysed by arylformamidase: AFMID (106981919).
3) L-Kynurenine <=> 3-Hydroxy-L-kynurenine. L-Kynurenine + Oxygen + NADPH + H+ <=> 3-Hydroxy-L-kynurenine + NADP+ + H2O (R01960, EC 1.14.13.9). Catalysed by kynurenine 3-monooxygenase: KMO (106975564).
4) 3-Hydroxy-L-kynurenine <=> 3-Hydroxyanthranilate. 3-Hydroxy-L-kynurenine + H2O <=> 3-Hydroxyanthranilate + L-Alanine (R02668, EC 3.7.1.3). Catalysed by kynureninase: KYNU (106966859).
5) 3-Hydroxyanthranilate <=> 2-Amino-3-carboxymuconate semialdehyde. 3-Hydroxyanthranilate + Oxygen <=> 2-Amino-3-carboxymuconate semialdehyde (R02665, EC 1.13.11.6). Catalysed by 3-hydroxyanthranilate 3,4-dioxygenase: HAAO (106976955).
6) 2-Amino-3-carboxymuconate semialdehyde <=> Quinolinate. Quinolinate + H2O <=> 2-Amino-3-carboxymuconate semialdehyde (R04293). Non-enzymatic.
7) Quinolinate <=> Nicotinate D-ribonucleotide. Nicotinate D-ribonucleotide + Diphosphate + CO2 <=> Quinolinate + 5-Phospho-alpha-D-ribose 1-diphosphate (R03348, EC 2.4.2.19). Catalysed by nicotinate-nucleotide pyrophosphorylase (carboxylating): QPRT (106970126).
8) Nicotinate D-ribonucleotide <=> Deamino-NAD+. ATP + Nicotinate D-ribonucleotide <=> Diphosphate + Deamino-NAD+ (R03005, EC 2.7.7.1, 2.7.7.18). Catalysed by nicotinamide mononucleotide adenylyltransferase: NMNAT2 (106975913), NMNAT1 (106984916), NMNAT3 (106985007).
9) Deamino-NAD+ <=> NAD+. ATP + Deamino-NAD+ + L-Glutamine + H2O <=> AMP + Diphosphate + NAD+ + L-Glutamate (R00257, EC 6.3.5.1). Catalysed by NAD+ synthase (glutamine-hydrolysing): NADSYN1 (106982856).

C19-Steroid hormone biosynthesis (androgen backdoor pathway), pregnenolone => androsterone => dihydrotestosterone (module M00977, complete in this genome)
1) Pregnenolone <=> 17alpha-Hydroxypregnenolone. Pregnenolone + [Reduced NADPH---hemoprotein reductase] + Oxygen <=> 17alpha-Hydroxypregnenolone + [Oxidized NADPH---hemoprotein reductase] + H2O (R03783, EC 1.14.14.19). Catalysed by steroid 17alpha-monooxygenase / 17alpha-hydroxyprogesterone deacetylase: 106966901.
2) 17alpha-Hydroxypregnenolone <=> 17alpha-Hydroxyprogesterone. 17alpha-Hydroxypregnenolone + NAD+ <=> 17alpha-Hydroxyprogesterone + NADH + H+ (R03327, EC 1.1.1.145, 5.3.3.1). Catalysed by 3beta-hydroxy-Delta5-steroid dehydrogenase / steroid Delta-isomerase: 106978496.
3) 17alpha-Hydroxyprogesterone <=> 5alpha-Pregnan-17alpha-ol-3,20-dione. 5alpha-Pregnan-17alpha-ol-3,20-dione + NADP+ <=> 17alpha-Hydroxyprogesterone + NADPH + H+ (R13215, EC 1.3.1.22). Catalysed by 3-oxo-5-alpha-steroid 4-dehydrogenase 1: SRD5A1 (106971261).
4) 5alpha-Pregnan-17alpha-ol-3,20-dione <=> 5alpha-Pregnane-3alpha,17alpha-diol-20-one. 5alpha-Pregnan-17alpha-ol-3,20-dione + NADH + H+ <=> 5alpha-Pregnane-3alpha,17alpha-diol-20-one + NAD+ (R13216, EC 1.1.1.239). Catalysed by 17beta-estradiol 17-dehydrogenase / all-trans-retinol dehydrogenase (NAD+) / 3alpha(17beta)-hydroxysteroid dehydrogenase (NAD+): HSD17B6 (106986922).
5) 5alpha-Pregnane-3alpha,17alpha-diol-20-one <=> Androsterone. 5alpha-Pregnane-3alpha,17alpha-diol-20-one + [Reduced NADPH---hemoprotein reductase] + Oxygen <=> Androsterone + Acetate + [Oxidized NADPH---hemoprotein reductase] + H2O (R13218, EC 1.14.14.32). Catalysed by steroid 17alpha-monooxygenase / 17alpha-hydroxyprogesterone deacetylase: 106966901.
6) Androsterone <=> Androstan-3alpha,17beta-diol. Androstan-3alpha,17beta-diol + NAD+ <=> Androsterone + NADH + H+ (R13039, EC 1.1.1.51, 1.1.1.-). Catalysed by aldo-keto reductase family 1 member C3: 106988139; hydroxysteroid 17beta dehydrogenase 11: HSD17B11 (106970581). Alternatively: Androsterone + NADPH + H+ <=> Androstan-3alpha,17beta-diol + NADP+ (R13219, EC 1.1.1.51, 1.1.1.64). Catalysed by aldo-keto reductase family 1 member C3: 106988139; testosterone 17beta-dehydrogenase (NADP+): HSD17B3 (106971466).
7) Androstan-3alpha,17beta-diol <=> Dihydrotestosterone. Androstan-3alpha,17beta-diol + NAD+ <=> Dihydrotestosterone + NADH + H+ (R04330, EC 1.1.1.239, 1.1.1.-). Catalysed by 17beta-estradiol 17-dehydrogenase / all-trans-retinol dehydrogenase (NAD+) / 3alpha(17beta)-hydroxysteroid dehydrogenase (NAD+): HSD17B6; 11-cis-retinol dehydrogenase / 3alpha-hydroxysteroid dehydrogenase: RDH5 (106986902); retinol dehydrogenase / 3alpha-hydroxysteroid dehydrogenase: DHRS9 (106988824).

Ubiquinone biosynthesis, eukaryotes, 4-hydroxybenzoate + polyprenyl-PP => ubiquinone (module M00128, complete in this genome)
1) 4-Hydroxybenzoate + all-trans-Polyprenyl diphosphate <=> 4-Hydroxy-3-polyprenylbenzoate. all-trans-Polyprenyl diphosphate + 4-Hydroxybenzoate <=> 4-Hydroxy-3-polyprenylbenzoate + Diphosphate (R05000, EC 2.5.1.39). Catalysed by 4-hydroxybenzoate polyprenyltransferase: COQ2 (106971277).
2) 4-Hydroxy-3-polyprenylbenzoate <=> 3,4-Dihydroxy-5-polyprenylbenzoate. 4-Hydroxy-3-polyprenylbenzoate + 2 Reduced [2Fe-2S] ferredoxin + Oxygen + 2 H+ <=> 3,4-Dihydroxy-5-polyprenylbenzoate + 2 Oxidized [2Fe-2S] ferredoxin + H2O (R08770, EC 1.14.15.45). Catalysed by 4-hydroxy-3-polyprenylbenzoate 5-hydroxylase / 2-methoxy-6-polyprenylphenol 4-hydroxylase: COQ6 (106974436).
3) 3,4-Dihydroxy-5-polyprenylbenzoate <=> 3-Methoxy-4-hydroxy-5-polyprenylbenzoate. 3,4-Dihydroxy-5-polyprenylbenzoate + S-Adenosyl-L-methionine <=> 3-Methoxy-4-hydroxy-5-polyprenylbenzoate + S-Adenosyl-L-homocysteine (R08771, EC 2.1.1.114). Catalysed by polyprenyldihydroxybenzoate methyltransferase / 3-demethylubiquinol 3-O-methyltransferase: COQ3 (106979821).
4) 3-Methoxy-4-hydroxy-5-polyprenylbenzoate <=> 2-Polyprenyl-6-methoxyphenol. 3-Methoxy-4-hydroxy-5-polyprenylbenzoate <=> 2-Polyprenyl-6-methoxyphenol + CO2 (R08772, EC 4.1.1.130). Catalysed by 4-hydroxy-3-methoxy-5-polyprenylbenzoate decarboxylase: COQ4 (106966278).
5) 2-Polyprenyl-6-methoxyphenol <=> 2-Methoxy-6-all-trans-polyprenyl-1,4-benzoquinol. 2-Polyprenyl-6-methoxyphenol + 2 Reduced [2Fe-2S] ferredoxin + Oxygen + 2 H+ <=> 2-Methoxy-6-all-trans-polyprenyl-1,4-benzoquinol + 2 Oxidized [2Fe-2S] ferredoxin + H2O (R13426, EC 1.14.15.46). Catalysed by 4-hydroxy-3-polyprenylbenzoate 5-hydroxylase / 2-methoxy-6-polyprenylphenol 4-hydroxylase: COQ6.
6) 2-Methoxy-6-all-trans-polyprenyl-1,4-benzoquinol <=> 5-Methoxy-2-methyl-3-(all-trans-polyprenyl)benzene-1,4-diol. S-Adenosyl-L-methionine + 2-Methoxy-6-all-trans-polyprenyl-1,4-benzoquinol <=> S-Adenosyl-L-homocysteine + 5-Methoxy-2-methyl-3-(all-trans-polyprenyl)benzene-1,4-diol (R09737, EC 2.1.1.201). Catalysed by 2-methoxy-6-polyprenyl-1,4-benzoquinol methylase: COQ5 (106971685).
7) 5-Methoxy-2-methyl-3-(all-trans-polyprenyl)benzene-1,4-diol => 2-Polyprenyl-3-methyl-6-methoxy-1,4-benzoquinone. Reaction R13456. No gene is listed for this step.
8) 2-Polyprenyl-3-methyl-6-methoxy-1,4-benzoquinone <=> 2-Polyprenyl-3-methyl-5-hydroxy-6-methoxy-1,4-benzoquinone. 2-Polyprenyl-3-methyl-6-methoxy-1,4-benzoquinone + NADH + Oxygen <=> 2-Polyprenyl-3-methyl-5-hydroxy-6-methoxy-1,4-benzoquinone + NAD+ + H2O (R13408, EC 1.14.13.253). Catalysed by 3-demethoxyubiquinone 3-hydroxylase (NADH): COQ7 (106970545).
9) 2-Polyprenyl-3-methyl-5-hydroxy-6-methoxy-1,4-benzoquinone <=> Ubiquinone. 2-Polyprenyl-3-methyl-5-hydroxy-6-methoxy-1,4-benzoquinone + S-Adenosyl-L-methionine <=> Ubiquinone + S-Adenosyl-L-homocysteine (R08781, EC 2.1.1.64). Catalysed by polyprenyldihydroxybenzoate methyltransferase / 3-demethylubiquinol 3-O-methyltransferase: COQ3.

Ascorbate biosynthesis, animals, glucose-1P => ascorbate (module M00129, complete in this genome)
1) D-Glucose 1-phosphate <=> UDP-glucose. UTP + D-Glucose 1-phosphate <=> Diphosphate + UDP-glucose (R00289, EC 2.7.7.9). Catalysed by UTP--glucose-1-phosphate uridylyltransferase: UGP2 (106973481).
2) UDP-glucose <=> UDP-glucuronate. Reaction R00286 (UGDH), as in step 1 of module M00014.
3) UDP-glucuronate <=> beta-D-Glucuronoside. Reaction R01383 (106968403, 106976993, 106977026, 106977028), as in step 2 of module M00014.
4) beta-D-Glucuronoside <=> D-Glucuronate. Reaction R01478 (GUSB, KL), as in step 3 of module M00014.
5) D-Glucuronate <=> L-Gulonate. Reaction R01481 (AKR1A1), as in step 4 of module M00014.
6) L-Gulonate <=> L-Gulono-1,4-lactone. L-Gulono-1,4-lactone + H2O <=> L-Gulonate (R02933, EC 3.1.1.17). Catalysed by gluconolactonase: RGN (106972634).
7) L-Gulono-1,4-lactone => Ascorbate. L-Gulono-1,4-lactone + Oxygen <=> L-xylo-Hexulonolactone + Hydrogen peroxide (R03184, EC 1.1.3.8). Catalysed by L-gulonolactone oxidase: 106973111. Then: Ascorbate <=> L-xylo-Hexulonolactone (R00647). Non-enzymatic. Alternatively: L-Gulono-1,4-lactone + Oxygen <=> Ascorbate + Hydrogen peroxide (R10053, EC 1.1.3.8). Catalysed by L-gulonolactone oxidase: 106973111.

Tryptophan metabolism, tryptophan => kynurenine => 2-aminomuconate (module M00038, complete in this genome)
1) L-Tryptophan <=> L-Formylkynurenine. Reaction R00678 (TDO2, IDO1, IDO2), as in step 1 of module M00912.
2) L-Formylkynurenine <=> L-Kynurenine. Reaction R01959 (AFMID), as in step 2 of module M00912.
3) L-Kynurenine <=> 3-Hydroxy-L-kynurenine. Reaction R01960 (KMO), as in step 3 of module M00912.
4) 3-Hydroxy-L-kynurenine <=> 3-Hydroxyanthranilate. Reaction R02668 (KYNU), as in step 4 of module M00912.
5) 3-Hydroxyanthranilate <=> 2-Amino-3-carboxymuconate semialdehyde. Reaction R02665 (HAAO), as in step 5 of module M00912.
6) 2-Amino-3-carboxymuconate semialdehyde <=> 2-Aminomuconate semialdehyde. 2-Amino-3-carboxymuconate semialdehyde <=> 2-Aminomuconate semialdehyde + CO2 (R04323, EC 4.1.1.45). Catalysed by aminocarboxymuconate-semialdehyde decarboxylase: ACMSD (106975685).
7) 2-Aminomuconate semialdehyde <=> 2-Aminomuconate. 2-Aminomuconate semialdehyde + NAD+ + H2O <=> 2-Aminomuconate + H+ + NADH (R03889, EC 1.2.1.32). Catalysed by aminomuconate-semialdehyde dehydrogenase: ALDH8A1 (106983683).

C5 isoprenoid biosynthesis, mevalonate pathway (module M00095, complete in this genome)
1) Acetyl-CoA <=> Acetoacetyl-CoA. Reaction R00238 (ACAT2, ACAT1, ACAA2, HADHB, ACAA1), as in step 28 of module M00087.
2) Acetoacetyl-CoA + Acetyl-CoA <=> (S)-3-Hydroxy-3-methylglutaryl-CoA. (S)-3-Hydroxy-3-methylglutaryl-CoA + CoA <=> Acetyl-CoA + H2O + Acetoacetyl-CoA (R01978, EC 2.3.3.10). Catalysed by hydroxymethylglutaryl-CoA synthase: HMGCS1 (106967119), HMGCS2 (106978499).
3) (S)-3-Hydroxy-3-methylglutaryl-CoA <=> (R)-Mevalonate. (R)-Mevalonate + CoA + 2 NADP+ <=> (S)-3-Hydroxy-3-methylglutaryl-CoA + 2 NADPH + 2 H+ (R02082, EC 1.1.1.34). Catalysed by hydroxymethylglutaryl-CoA reductase (NADPH): HMGCR (106974837).
